Microbial metabolism in diverse environments - Erwinia pyrifoliae Ep1/96 (part 2 of 2)
KEGG pathway epy01120
Organism: Erwinia pyrifoliae Ep1/96 (Prokaryotes > Bacteria > Enterobacteria > Erwinia)
Genes are placed on KEGG's reference pathway by orthology. The organism may not use every step.

Further reactions:
Precorrin 2 <=> Sirohydrochlorin. Precorrin 2 + NAD+ <=> Sirohydrochlorin + NADH + H+ (R03947, EC 1.3.1.76). Catalysed by uroporphyrin-III C-methyltransferase / precorrin-2 dehydrogenase / sirohydrochlorin ferrochelatase: cysG.
3-Phospho-D-glycerate <=> 3-Phosphonooxypyruvate. 3-Phospho-D-glycerate + NAD+ <=> 3-Phosphonooxypyruvate + NADH + H+ (R01513, EC 1.1.1.95). Catalysed by D-3-phosphoglycerate dehydrogenase / 2-oxoglutarate reductase: serA (EpC_29500).
Glycerone phosphate <=> Methylglyoxal. Glycerone phosphate <=> Methylglyoxal + Orthophosphate (R01016, EC 4.2.3.3). Catalysed by methylglyoxal synthase: mgsA (EpC_22300).
D-Ribose 5-phosphate <=> 5-Phospho-alpha-D-ribose 1-diphosphate. ATP + D-Ribose 5-phosphate <=> AMP + 5-Phospho-alpha-D-ribose 1-diphosphate (R01049, EC 2.7.6.1). Catalysed by ribose-phosphate pyrophosphokinase: prs (EpC_19720).
L-Serine <=> O-Acetyl-L-serine. L-Serine + Acetyl-CoA <=> O-Acetyl-L-serine + CoA (R00586, EC 2.3.1.30). Catalysed by serine O-acetyltransferase: cysE (EpC_01030).
Hydrogen sulfide + O-Acetyl-L-serine <=> Acetate + L-Cysteine. O-Acetyl-L-serine + Hydrogen sulfide <=> L-Cysteine + Acetate (R00897, EC 2.5.1.47). Catalysed by cysteine synthase: cysK (EpC_11450).
L-Serine <=> 5,10-Methylenetetrahydromethanopterin. L-Serine + 5,6,7,8-Tetrahydromethanopterin <=> 5,10-Methylenetetrahydromethanopterin + Glycine + H2O (R09099, EC 2.1.2.1). Catalysed by glycine hydroxymethyltransferase: glyA.
2-Phospho-D-glycerate <=> 3-Phospho-D-glycerate (R01518, EC 5.4.2.11). Catalysed by 2,3-bisphosphoglycerate-dependent phosphoglycerate mutase: gpmA (EpC_24170); 2,3-bisphosphoglycerate-dependent phosphoglycerate mutase: gpmB (EpC_06810).
alpha-D-Glucose 6-phosphate <=> beta-D-Fructose 6-phosphate (R02740, EC 5.3.1.9). Catalysed by glucose-6-phosphate isomerase: pgi.
4-Hydroxybenzoate <=> Phenol. 4-Hydroxybenzoate <=> Phenol + CO2 (R01238, EC 4.1.1.61). Catalysed by flavin prenyltransferase: ubiX (EpC_12330).
S-(Hydroxymethyl)glutathione <=> S-Formylglutathione. S-(Hydroxymethyl)glutathione + NAD+ <=> S-Formylglutathione + NADH + H+ (R06983, EC 1.1.1.284). Catalysed by S-(hydroxymethyl)glutathione dehydrogenase / alcohol dehydrogenase: adhC (EpC_13460).
S-Formylglutathione <=> Formate. S-Formylglutathione + H2O <=> Formate + Glutathione (R00527, EC 3.1.2.12). Catalysed by S-formylglutathione hydrolase: yeiG (EpC_13450).
D-Gluconic acid <=> 6-Phospho-D-gluconate. ATP + D-Gluconic acid <=> ADP + 6-Phospho-D-gluconate (R01737, EC 2.7.1.12). Catalysed by gluconokinase: gntK (EpC_34640).
D-Gluconic acid <=> 2-Keto-D-gluconic acid. D-Gluconic acid + NADP+ <=> 2-Keto-D-gluconic acid + NADPH + H+ (R01739, EC 1.1.1.215). Catalysed by glyoxylate/hydroxypyruvate/2-ketogluconate reductase: tkrA.
D-Gluconic acid <=> 2-Keto-D-gluconic acid. D-Gluconic acid + FAD <=> 2-Keto-D-gluconic acid + FADH2 (R01741, EC 1.1.99.3). Catalysed by gluconate 2-dehydrogenase alpha chain: EpC_32640; gluconate 2-dehydrogenase gamma chain: EpC_32650; gluconate 2-dehydrogenase (acceptor) , cytochrome c subunit: EpC_32630.
L-Aspartate 4-semialdehyde <=> (2S,4S)-4-Hydroxy-2,3,4,5-tetrahydrodipicolinate. L-Aspartate 4-semialdehyde + Pyruvate <=> (2S,4S)-4-Hydroxy-2,3,4,5-tetrahydrodipicolinate + H2O (R10147, EC 4.3.3.7). Catalysed by 4-hydroxy-tetrahydrodipicolinate synthase: EpC_04040, dapA (EpC_10970).
L-2,4-Diaminobutanoate <=> 1,3-Diaminopropane. L-2,4-Diaminobutanoate <=> 1,3-Diaminopropane + CO2 (R07650, EC 4.1.1.86). Catalysed by L-2,4-diaminobutyrate decarboxylase: ddc (EpC_04510), EpC_32410.
3-Hydroxypimeloyl-CoA <=> 3-Oxopimeloyl-CoA. 3-Hydroxypimeloyl-CoA + NAD+ <=> 3-Oxopimeloyl-CoA + NADH + H+ (R05305, EC 1.1.1.35). Catalysed by 3-hydroxyacyl-CoA dehydrogenase / enoyl-CoA hydratase / 3-hydroxybutyryl-CoA epimerase: fadJ; 3-hydroxyacyl-CoA dehydrogenase / enoyl-CoA hydratase / 3-hydroxybutyryl-CoA epimerase / enoyl-CoA isomerase: fadB.
3-Oxopimeloyl-CoA <=> Glutaryl-CoA. 3-Oxopimeloyl-CoA + CoA <=> Glutaryl-CoA + Acetyl-CoA (R05586, EC 2.3.1.16). Catalysed by acetyl-CoA acyltransferase: fadA, fadI.
5-Hydroxyisourate <=> 5-Hydroxy-2-oxo-4-ureido-2,5-dihydro-1H-imidazole-5-carboxylate. 5-Hydroxyisourate + H2O <=> 5-Hydroxy-2-oxo-4-ureido-2,5-dihydro-1H-imidazole-5-carboxylate (R06601, EC 3.5.2.17). Catalysed by 5-hydroxyisourate hydrolase: EpC_27380.
5-Hydroxy-2-oxo-4-ureido-2,5-dihydro-1H-imidazole-5-carboxylate <=> (S)-Allantoin. 5-Hydroxy-2-oxo-4-ureido-2,5-dihydro-1H-imidazole-5-carboxylate <=> (S)-Allantoin + CO2 (R06604, EC 4.1.1.97). Catalysed by 2-oxo-4-hydroxy-4-carboxy-5-ureidoimidazoline decarboxylase: EpC_27390.
(S)-Allantoin <=> Allantoate. (S)-Allantoin + H2O <=> Allantoate (R02425, EC 3.5.2.5). Catalysed by allantoinase: EpC_27550.
Ammonia <=> L-Glutamine. ATP + L-Glutamate + Ammonia <=> ADP + Orthophosphate + L-Glutamine (R00253, EC 6.3.1.2). Catalysed by glutamine synthetase: glnA (EpC_00310).
Allantoate <=> (S)-Ureidoglycine. Allantoate + H2O <=> (S)-Ureidoglycine + Ammonia + CO2 (R02423, EC 3.5.3.9). Catalysed by allantoate deiminase: amaB (EpC_27400).
(S)-Allantoin <=> (R)(-)-Allantoin (R03925, EC 5.1.99.3). Catalysed by allantoin racemase: EpC_27560.
Urate <=> 5-Hydroxyisourate. Urate + NADH + H+ + Oxygen <=> 5-Hydroxyisourate + NAD+ + H2O (R09514, EC 1.14.13.113). Catalysed by FAD-dependent urate hydroxylase: EpC_18390.
3'-Phosphoadenylyl sulfate <=> Adenylyl sulfate. 3'-Phosphoadenylyl sulfate + H2O <=> Adenylyl sulfate + Orthophosphate (R00508, EC 3.1.3.7). Catalysed by 3'(2'), 5'-bisphosphate nucleotidase: cysQ (EpC_05190).
O-Succinyl-L-homoserine + Hydrogen sulfide <=> L-Homocysteine + Succinate (R01288, EC 2.5.1.48). Catalysed by cystathionine gamma-synthase: metB (EpC_01500).
Thiosulfate <=> Sulfite. Thiosulfate + Cyanide ion <=> Sulfite + Thiocyanate (R01931, EC 2.8.1.1). Catalysed by thiosulfate/3-mercaptopyruvate sulfurtransferase: sseA (EpC_10410); thiosulfate sulfurtransferase: glpE (EpC_34420).
D-Glucose 1-phosphate <=> UDP-glucose. UTP + D-Glucose 1-phosphate <=> Diphosphate + UDP-glucose (R00289, EC 2.7.7.9). Catalysed by UTP--glucose-1-phosphate uridylyltransferase: galF (EpC_13970), galU (EpC_16450).
UDP-glucose <=> UDP-glucuronate. UDP-glucose + H2O + 2 NAD+ <=> UDP-glucuronate + 2 NADH + 2 H+ (R00286, EC 1.1.1.22). Catalysed by UDPglucose 6-dehydrogenase: ugd (EpC_16460).
O-Phospho-L-serine <=> L-Serine. O-Phospho-L-serine + H2O <=> L-Serine + Orthophosphate (R00582, EC 3.1.3.3). Catalysed by phosphoserine phosphatase: serB (EpC_06670).
(R)-Lactate <=> Pyruvate. (R)-Lactate + NAD+ <=> Pyruvate + NADH + H+ (R00704, EC 1.1.1.28). Catalysed by D-lactate dehydrogenase (quinone): dld (EpC_23750); D-lactate dehydrogenase: ldhA (EpC_17290).
Ethanol <=> Acetaldehyde. Ethanol + NADP+ <=> Acetaldehyde + NADPH + H+ (R00746, EC 1.1.1.2). Catalysed by alcohol/geraniol dehydrogenase (NADP+): EpC_35100; alcohol dehydrogenase (NADP+): EpC_32960.
Ethanol <=> Acetaldehyde. Ethanol + NAD+ <=> Acetaldehyde + NADH + H+ (R00754, EC 1.1.1.1). Catalysed by S-(hydroxymethyl)glutathione dehydrogenase / alcohol dehydrogenase: adhC; alcohol dehydrogenase, propanol-preferring: adhP (EpC_25500).
D-Fructose 1-phosphate <=> Glycerone phosphate. D-Fructose 1-phosphate <=> Glycerone phosphate + D-Glyceraldehyde (R02568, EC 4.1.2.13). Catalysed by fructose-bisphosphate aldolase, class II: fba.
D-Glucose 1-phosphate <=> alpha-D-Glucose. D-Glucose 1-phosphate + H2O <=> alpha-D-Glucose + Orthophosphate (R00947, EC 3.1.3.10). Catalysed by glucose-1-phosphatase: agp (EpC_22200); glucose-1-phosphatase: yihX (EpC_00330).
alpha-D-Glucose <=> beta-D-Glucose (R01602, EC 5.1.3.3). Catalysed by aldose 1-epimerase: galM (EpC_24160).
beta-D-Glucose <=> D-Glucono-1,5-lactone. beta-D-Glucose + NAD+ <=> D-Glucono-1,5-lactone + NADH + H+ (R01520, EC 1.1.1.47). Catalysed by glucose 1-dehydrogenase: gdh (EpC_32460).
D-Glucono-1,5-lactone <=> D-Gluconic acid. D-Glucono-1,5-lactone + H2O <=> D-Gluconic acid (R01519, EC 3.1.1.17). Catalysed by gluconolactonase: gnl (EpC_35620).
beta-D-Glucose <=> D-Glucono-1,5-lactone. beta-D-Glucose + NADP+ <=> D-Glucono-1,5-lactone + NADPH + H+ (R01521, EC 1.1.1.47). Catalysed by glucose 1-dehydrogenase: gdh.
beta-D-Glucose <=> beta-D-Glucose 6-phosphate. ATP + beta-D-Glucose <=> ADP + beta-D-Glucose 6-phosphate (R01600, EC 2.7.1.2). Catalysed by glucokinase: glk (EpC_11620).
alpha-D-Glucose <=> alpha-D-Glucose 6-phosphate. ATP + alpha-D-Glucose <=> ADP + alpha-D-Glucose 6-phosphate (R01786, EC 2.7.1.2). Catalysed by glucokinase: glk.
D-Glucose 1-phosphate <=> alpha-D-Glucose 6-phosphate (R00959, EC 5.4.2.2). Catalysed by phosphoglucomutase: pgm (EpC_24560).
Butanoyl-CoA <=> Crotonoyl-CoA. Butanoyl-CoA + NAD+ <=> Crotonoyl-CoA + NADH + H+ (R01171, EC 1.3.1.44). Catalysed by enoyl-[acyl-carrier protein] reductase / trans-2-enoyl-CoA reductase (NAD+): EpC_18330.
myo-Inositol <=> 2,4,6/3,5-Pentahydroxycyclohexanone. myo-Inositol + NAD+ <=> 2,4,6/3,5-Pentahydroxycyclohexanone + NADH + H+ (R01183, EC 1.1.1.18). Catalysed by myo-inositol 2-dehydrogenase / D-chiro-inositol 1-dehydrogenase: iolG (EpC_34990).
2,4,6/3,5-Pentahydroxycyclohexanone <=> 3D-3,5/4-Trihydroxycyclohexane-1,2-dione. 2,4,6/3,5-Pentahydroxycyclohexanone <=> 3D-3,5/4-Trihydroxycyclohexane-1,2-dione + H2O (R02782, EC 4.2.1.44). Catalysed by inosose dehydratase: iolE (EpC_34970).
3D-3,5/4-Trihydroxycyclohexane-1,2-dione <=> 5-Deoxy-D-glucuronate. 3D-3,5/4-Trihydroxycyclohexane-1,2-dione + H2O <=> 5-Deoxy-D-glucuronate (R08603, EC 3.7.1.22). Catalysed by 3D-(3,5/4)-trihydroxycyclohexane-1,2-dione acylhydrolase (decyclizing): iolD (EpC_35000).
5-Deoxy-D-glucuronate <=> 2-Deoxy-5-keto-D-gluconic acid (R08503, EC 5.3.1.30). Catalysed by 5-deoxy-glucuronate isomerase: iolB (EpC_35030).
2-Deoxy-5-keto-D-gluconic acid <=> 2-Deoxy-5-keto-D-gluconic acid 6-phosphate. 2-Deoxy-5-keto-D-gluconic acid + ATP <=> 2-Deoxy-5-keto-D-gluconic acid 6-phosphate + ADP (R05661, EC 2.7.1.92). Catalysed by 5-dehydro-2-deoxygluconokinase: iolC (EpC_35010).
Benzoyl phosphate <=> Benzoate. Benzoyl phosphate + H2O <=> Benzoate + Orthophosphate (R01421, EC 3.6.1.7). Catalysed by acylphosphatase: EpC_22250.
Pyridoxamine <=> Pyridoxal. Pyridoxamine + H2O + Oxygen <=> Pyridoxal + Ammonia + Hydrogen peroxide (R01710, EC 1.4.3.5). Catalysed by pyridoxamine 5'-phosphate oxidase: pdxH (EpC_18800).
Pyridoxine <=> Pyridoxal. Pyridoxine + Oxygen <=> Pyridoxal + Hydrogen peroxide (R01711, EC 1.4.3.5). Catalysed by pyridoxamine 5'-phosphate oxidase: pdxH.
L-Homoserine <=> O-Phospho-L-homoserine. ATP + L-Homoserine <=> ADP + O-Phospho-L-homoserine (R01771, EC 2.7.1.39). Catalysed by homoserine kinase: thrB (EpC_06870).
O-Phospho-L-homoserine <=> L-Threonine. O-Phospho-L-homoserine + H2O <=> L-Threonine + Orthophosphate (R01466, EC 4.2.3.1). Catalysed by threonine synthase: thrC (EpC_06880).
L-Threonine <=> Glycine. L-Threonine <=> Glycine + Acetaldehyde (R00751, EC 4.1.2.48). Catalysed by threonine aldolase: EpC_22970.
L-Homoserine <=> L-Aspartate 4-semialdehyde. L-Homoserine + NAD+ <=> L-Aspartate 4-semialdehyde + NADH + H+ (R01773, EC 1.1.1.3). Catalysed by bifunctional aspartokinase / homoserine dehydrogenase 1: thrA; bifunctional aspartokinase / homoserine dehydrogenase 2: metL.
L-Homoserine <=> L-Aspartate 4-semialdehyde. L-Homoserine + NADP+ <=> L-Aspartate 4-semialdehyde + NADPH + H+ (R01775, EC 1.1.1.3). Catalysed by bifunctional aspartokinase / homoserine dehydrogenase 1: thrA; bifunctional aspartokinase / homoserine dehydrogenase 2: metL.
L-Homoserine <=> O-Succinyl-L-homoserine. Succinyl-CoA + L-Homoserine <=> CoA + O-Succinyl-L-homoserine (R01777, EC 2.3.1.46). Catalysed by homoserine O-succinyltransferase/O-acetyltransferase: metA (EpC_33350).
Pectate <=> Digalacturonate. Pectate + H2O <=> Digalacturonate + Pectate (R02360, EC 3.2.1.15). Catalysed by polygalacturonase: pehA (EpC_14670).
epsilon-Caprolactone <=> 6-Hydroxyhexanoic acid. epsilon-Caprolactone + H2O <=> 6-Hydroxyhexanoic acid (R03751, EC 3.1.1.17). Catalysed by gluconolactonase: gnl.
N-Succinyl-LL-2,6-diaminoheptanedioate <=> LL-2,6-Diaminoheptanedioate. N-Succinyl-LL-2,6-diaminoheptanedioate + H2O <=> Succinate + LL-2,6-Diaminoheptanedioate (R02734, EC 3.5.1.18). Catalysed by succinyl-diaminopimelate desuccinylase: dapE (EpC_11180).
LL-2,6-Diaminoheptanedioate <=> meso-2,6-Diaminoheptanedioate (R02735, EC 5.1.1.7). Catalysed by diaminopimelate epimerase: dapF (EpC_02030).
meso-2,6-Diaminoheptanedioate <=> L-Lysine. meso-2,6-Diaminoheptanedioate <=> L-Lysine + CO2 (R00451, EC 4.1.1.20). Catalysed by diaminopimelate decarboxylase: lysA (EpC_29210).
Oxamate + Carbamoyl phosphate <=> Oxalureate. Carbamoyl phosphate + Oxamate <=> Orthophosphate + Oxalureate (R02937, EC 2.1.3.5). Catalysed by oxamate carbamoyltransferase: EpC_27510.
D-Fructose <=> D-Fructose 1-phosphate. Protein N(pi)-phospho-L-histidine + D-Fructose <=> Protein histidine + D-Fructose 1-phosphate (R03232, EC 2.7.1.202). Catalysed by fructose PTS system EIIBC or EIIC component: fruA (EpC_13380).
Geraniol <=> Geranial. Geraniol + NADP+ <=> Geranial + NADPH + H+ (R03581, EC 1.1.1.183). Catalysed by alcohol/geraniol dehydrogenase (NADP+): EpC_35100.
7-Methyl-3-oxo-6-octenoyl-CoA <=> 5-Methylhex-4-enoyl-CoA + Acetyl-CoA. 7-Methyl-3-oxo-6-octenoyl-CoA + CoA <=> 5-Methylhex-4-enoyl-CoA + Acetyl-CoA (R08091, EC 2.3.1.16). Catalysed by acetyl-CoA acyltransferase: fadA, fadI.
(2E)-5-Methylhexa-2,4-dienoyl-CoA <=> 3-Hydroxy-5-methylhex-4-enoyl-CoA. (2E)-5-Methylhexa-2,4-dienoyl-CoA + H2O <=> 3-Hydroxy-5-methylhex-4-enoyl-CoA (R08093, EC 4.2.1.17). Catalysed by 3-hydroxyacyl-CoA dehydrogenase / enoyl-CoA hydratase / 3-hydroxybutyryl-CoA epimerase: fadJ; 3-hydroxyacyl-CoA dehydrogenase / enoyl-CoA hydratase / 3-hydroxybutyryl-CoA epimerase / enoyl-CoA isomerase: fadB.
3-Hydroxy-5-methylhex-4-enoyl-CoA <=> 5-Methyl-3-oxo-4-hexenoyl-CoA. 3-Hydroxy-5-methylhex-4-enoyl-CoA + NAD+ <=> 5-Methyl-3-oxo-4-hexenoyl-CoA + NADH + H+ (R08094, EC 1.1.1.35). Catalysed by 3-hydroxyacyl-CoA dehydrogenase / enoyl-CoA hydratase / 3-hydroxybutyryl-CoA epimerase: fadJ; 3-hydroxyacyl-CoA dehydrogenase / enoyl-CoA hydratase / 3-hydroxybutyryl-CoA epimerase / enoyl-CoA isomerase: fadB.
5-Methyl-3-oxo-4-hexenoyl-CoA <=> 3-Methylcrotonyl-CoA. 5-Methyl-3-oxo-4-hexenoyl-CoA + CoA <=> 3-Methylcrotonyl-CoA + Acetyl-CoA (R08095, EC 2.3.1.16). Catalysed by acetyl-CoA acyltransferase: fadA, fadI.
O-Phospho-L-serine <=> 3-Phosphonooxypyruvate. O-Phospho-L-serine + 2-Oxoglutarate <=> 3-Phosphonooxypyruvate + L-Glutamate (R04173, EC 2.6.1.52). Catalysed by phosphoserine aminotransferase: serC (EpC_22750).
2,3,4,5-Tetrahydrodipicolinate <=> (2S,4S)-4-Hydroxy-2,3,4,5-tetrahydrodipicolinate. 2,3,4,5-Tetrahydrodipicolinate + NAD+ + H2O <=> (2S,4S)-4-Hydroxy-2,3,4,5-tetrahydrodipicolinate + NADH + H+ (R04198, EC 1.17.1.8). Catalysed by 4-hydroxy-tetrahydrodipicolinate reductase: dapB (EpC_07040).
2,3,4,5-Tetrahydrodipicolinate <=> (2S,4S)-4-Hydroxy-2,3,4,5-tetrahydrodipicolinate. 2,3,4,5-Tetrahydrodipicolinate + NADP+ + H2O <=> (2S,4S)-4-Hydroxy-2,3,4,5-tetrahydrodipicolinate + NADPH + H+ (R04199, EC 1.17.1.8). Catalysed by 4-hydroxy-tetrahydrodipicolinate reductase: dapB.
Protoanemonin <=> cis-Acetylacrylate. Protoanemonin + H2O <=> cis-Acetylacrylate (R05510, EC 3.1.1.45). Catalysed by carboxymethylenebutenolidase: EpC_02190.
2,3,4,5-Tetrahydrodipicolinate <=> N-Succinyl-2-L-amino-6-oxoheptanedioate. Succinyl-CoA + 2,3,4,5-Tetrahydrodipicolinate + H2O <=> CoA + N-Succinyl-2-L-amino-6-oxoheptanedioate (R04365, EC 2.3.1.117). Catalysed by 2,3,4,5-tetrahydropyridine-2,6-dicarboxylate N-succinyltransferase: dapD (EpC_08660).
N-Succinyl-LL-2,6-diaminoheptanedioate <=> N-Succinyl-2-L-amino-6-oxoheptanedioate. N-Succinyl-LL-2,6-diaminoheptanedioate + 2-Oxoglutarate <=> N-Succinyl-2-L-amino-6-oxoheptanedioate + L-Glutamate (R04475, EC 2.6.1.17). Catalysed by acetylornithine/N-succinyldiaminopimelate aminotransferase: argD (EpC_34020).
cis-4-Carboxymethylenebut-2-en-4-olide <=> 2-Maleylacetate. cis-4-Carboxymethylenebut-2-en-4-olide + H2O <=> 2-Maleylacetate (R03893, EC 3.1.1.45). Catalysed by carboxymethylenebutenolidase: EpC_02190.
trans-3-Chloro-2-propene-1-ol <=> trans-3-Chloroallyl aldehyde. trans-3-Chloro-2-propene-1-ol + NAD+ <=> trans-3-Chloroallyl aldehyde + NADH + H+ (R05233, EC 1.1.1.1). Catalysed by S-(hydroxymethyl)glutathione dehydrogenase / alcohol dehydrogenase: adhC; alcohol dehydrogenase, propanol-preferring: adhP.
cis-3-Chloro-2-propene-1-ol <=> cis-3-Chloroallyl aldehyde. cis-3-Chloro-2-propene-1-ol + NAD+ <=> cis-3-Chloroallyl aldehyde + NADH + H+ (R05234, EC 1.1.1.1). Catalysed by S-(hydroxymethyl)glutathione dehydrogenase / alcohol dehydrogenase: adhC; alcohol dehydrogenase, propanol-preferring: adhP.
Benzoylacetyl-CoA <=> Benzoyl-CoA. Benzoylacetyl-CoA + CoA <=> Benzoyl-CoA + Acetyl-CoA (R05506, EC 2.3.1.16). Catalysed by acetyl-CoA acyltransferase: fadA, fadI.
cis-2-Chloro-4-carboxymethylenebut-2-en-1,4-olide <=> 2-Chloromaleylacetate. cis-2-Chloro-4-carboxymethylenebut-2-en-1,4-olide + H2O <=> 2-Chloromaleylacetate (R05511, EC 3.1.1.45). Catalysed by carboxymethylenebutenolidase: EpC_02190.
trans-4-Carboxymethylenebut-2-en-4-olide <=> 2-Maleylacetate. trans-4-Carboxymethylenebut-2-en-4-olide + H2O <=> 2-Maleylacetate (R06838, EC 3.1.1.45). Catalysed by carboxymethylenebutenolidase: EpC_02190.
2,5-Dichloro-carboxymethylenebut-2-en-4-olide <=> 2,5-Dichloro-4-oxohex-2-enedioate. 2,5-Dichloro-carboxymethylenebut-2-en-4-olide + H2O <=> 2,5-Dichloro-4-oxohex-2-enedioate (R06835, EC 3.1.1.45). Catalysed by carboxymethylenebutenolidase: EpC_02190.
1-Hydroxymethylnaphthalene <=> 1-Naphthaldehyde. 1-Hydroxymethylnaphthalene + NAD+ <=> 1-Naphthaldehyde + NADH + H+ (R06917, EC 1.1.1.1). Catalysed by S-(hydroxymethyl)glutathione dehydrogenase / alcohol dehydrogenase: adhC; alcohol dehydrogenase, propanol-preferring: adhP.
(2-Naphthyl)methanol <=> 2-Naphthaldehyde. (2-Naphthyl)methanol + NAD+ <=> 2-Naphthaldehyde + NADH + H+ (R06927, EC 1.1.1.1). Catalysed by S-(hydroxymethyl)glutathione dehydrogenase / alcohol dehydrogenase: adhC; alcohol dehydrogenase, propanol-preferring: adhP.
Trinitrotoluene <=> 4-Hydroxylamino-2,6-dinitrotoluene. Trinitrotoluene + 2 NADPH + 2 H+ <=> 4-Hydroxylamino-2,6-dinitrotoluene + 2 NADP+ + H2O (R08014, EC 1.-.-.-). Catalysed by nitroreductase: nfsA (EpC_23120); N-ethylmaleimide reductase: nemA (EpC_18900).
Trinitrotoluene <=> 4-Hydroxylamino-2,6-dinitrotoluene. Trinitrotoluene + 2 NADH + 2 H+ <=> 4-Hydroxylamino-2,6-dinitrotoluene + 2 NAD+ + H2O (R08017, EC 1.-.-.-). Catalysed by nitroreductase: nfsA; N-ethylmaleimide reductase: nemA.
Trinitrotoluene <=> 2-Hydroxylamino-4,6-dinitrotoluene. Trinitrotoluene + 2 NADH + 2 H+ <=> 2-Hydroxylamino-4,6-dinitrotoluene + 2 NAD+ + H2O (R08042, EC 1.-.-.-). Catalysed by nitroreductase: nfsA; N-ethylmaleimide reductase: nemA.
Nerol <=> cis-Citral. Nerol + NADP+ <=> cis-Citral + NADPH + H+ (R08083, EC 1.1.1.183). Catalysed by alcohol/geraniol dehydrogenase (NADP+): EpC_35100.
5-Fluoromuconolactone <=> 2-Maleylacetate. 5-Fluoromuconolactone + H2O <=> 2-Maleylacetate + Hydrofluoric acid (R08120, EC 3.1.1.45). Catalysed by carboxymethylenebutenolidase: EpC_02190.
4-Fluoromuconolactone <=> 2-Maleylacetate. 4-Fluoromuconolactone + H2O <=> 2-Maleylacetate + Hydrofluoric acid (R08121, EC 3.1.1.45). Catalysed by carboxymethylenebutenolidase: EpC_02190.
2,3,5-Trichlorodienelactone <=> 2,3,5-Trichloromaleylacetate. 2,3,5-Trichlorodienelactone + H2O <=> 2,3,5-Trichloromaleylacetate (R09136, EC 3.1.1.45). Catalysed by carboxymethylenebutenolidase: EpC_02190.
3-Chloro-2-methyldienelactone <=> 3-Chloro-2-methylmaleylacetate. 3-Chloro-2-methyldienelactone + H2O <=> 3-Chloro-2-methylmaleylacetate (R09220, EC 3.1.1.45). Catalysed by carboxymethylenebutenolidase: EpC_02190.
2-Chloro-5-methyl-cis-dienelactone <=> 2-Chloro-5-methylmaleylacetate. 2-Chloro-5-methyl-cis-dienelactone + H2O <=> 2-Chloro-5-methylmaleylacetate (R09222, EC 3.1.1.45). Catalysed by carboxymethylenebutenolidase: EpC_02190.
Ethanol <=> Acetaldehyde. Ethanol + Ubiquinone <=> Acetaldehyde + Ubiquinol (R09479, EC 1.1.5.5). Catalysed by alcohol dehydrogenase (quinone), cytochrome c subunit: EpC_32630.
(R)-Lactate <=> Methylglyoxal. (R)-Lactate <=> Methylglyoxal + H2O (R09796, EC 4.2.1.130). Catalysed by D-lactate dehydratase / protein deglycase: hchA (EpC_32470).
1D-chiro-Inositol <=> 1-Keto-D-chiro-inositol. 1D-chiro-Inositol + NAD+ <=> 1-Keto-D-chiro-inositol + NADH + H+ (R09951, EC 1.1.1.369). Catalysed by myo-inositol 2-dehydrogenase / D-chiro-inositol 1-dehydrogenase: iolG.
Methanesulfonic acid <=> Sulfite. Methanesulfonic acid + Reduced FMN + Oxygen <=> FMN + Sulfite + H2O + Formaldehyde (R10206, EC 1.14.14.34, 1.14.14.5). Catalysed by FMN reductase: ycbP (EpC_22480); alkanesulfonate monooxygenase: ssuD (EpC_22500).
Oxamate <=> Ammonia + Oxalate. Oxamate + H2O <=> Oxalate + Ammonia (R11617, EC 3.5.1.126). Catalysed by oxamate amidohydrolase: ggt (EpC_27490).
3,24-Dioxocholest-4-en-26-oyl-CoA <=> 3-Oxochol-4-en-24-oyl-CoA. 3,24-Dioxocholest-4-en-26-oyl-CoA + CoA <=> 3-Oxochol-4-en-24-oyl-CoA + Propanoyl-CoA (R13467, EC 2.3.1.16). Catalysed by acetyl-CoA acyltransferase: fadA, fadI.
3,22-Dioxochol-4-en-24-oyl-CoA <=> 3-Oxopregnene-20-carboxyl-CoA. 3,22-Dioxochol-4-en-24-oyl-CoA + CoA <=> 3-Oxopregnene-20-carboxyl-CoA + Acetyl-CoA (R13471, EC 2.3.1.16). Catalysed by acetyl-CoA acyltransferase: fadA, fadI.
3-[(3aS,4S,5R,7aS)-5-Hydroxy-7a-methyl-1-oxooctahydro-1H-inden-4-yl]-3-oxopropanoyl-CoA <=> (3aS,4S,5R,7aS)-5-Hydroxy-7a-methyl-1-oxooctahydro-1H-indene-4-carboxyl-CoA + Acetyl-CoA. 3-[(3aS,4S,5R,7aS)-5-Hydroxy-7a-methyl-1-oxooctahydro-1H-inden-4-yl]-3-oxopropanoyl-CoA + CoA <=> (3aS,4S,5R,7aS)-5-Hydroxy-7a-methyl-1-oxooctahydro-1H-indene-4-carboxyl-CoA + Acetyl-CoA (R13479, EC 2.3.1.16). Catalysed by acetyl-CoA acyltransferase: fadA, fadI.
9-Carboxy-6-methyl-3,7-dioxononanoyl-CoA <=> 7-Carboxy-4-methyl-5-oxoheptanoyl-CoA. 9-Carboxy-6-methyl-3,7-dioxononanoyl-CoA + CoA <=> 7-Carboxy-4-methyl-5-oxoheptanoyl-CoA + Acetyl-CoA (R13483, EC 2.3.1.16). Catalysed by acetyl-CoA acyltransferase: fadA, fadI.

Modules complete in this genome:
Pentose phosphate pathway (Pentose phosphate cycle) (M00004)
Pentose phosphate pathway, oxidative phase, glucose-6P => ribulose-5P (M00006)
Pentose phosphate pathway, non-oxidative phase, fructose-6P => ribose-5P (M00007)
Assimilatory sulfate reduction, sulfate => H2S (M00176)
Phosphate acetyltransferase-acetate kinase pathway, acetyl-CoA => acetate (M00579)
CAM (Crassulacean acid metabolism), dark (M00168)

Related pathways:
Glycolysis / Gluconeogenesis; Citrate cycle (TCA cycle); Pentose phosphate pathway; Fructose and mannose metabolism; Ascorbate and aldarate metabolism; Purine metabolism; Glycine, serine and threonine metabolism; Lysine biosynthesis; Lysine degradation; Tyrosine metabolism; Phenylalanine metabolism; Chlorocyclohexane and chlorobenzene degradation; Benzoate degradation; Fluorobenzoate degradation; Inositol phosphate metabolism; Pyruvate metabolism; Toluene degradation; Chloroalkane and chloroalkene degradation; Naphthalene degradation; Aminobenzoate degradation; Glyoxylate and dicarboxylate metabolism; Nitrotoluene degradation; Methane metabolism; Carbon fixation by Calvin cycle; Other carbon fixation pathways; Vitamin B6 metabolism; Nicotinate and nicotinamide metabolism; Pinene, camphor and geraniol degradation; Nitrogen metabolism; Sulfur metabolism; Caprolactam degradation
